Beta-alanine metabolism in Saccharomyces cerevisiae S288C
Subsystem of The Consensus Genome-Scale Metabolic Model of Yeast (hongzhonglu/digital_cell_course), a genome-scale metabolic model of Saccharomyces cerevisiae S288C. It holds 4 reactions and 3 genes.

- 3-aminopropanal + H2O + NAD => beta-alanine + 2 H+ + NADH in the cytoplasm. aldehyde dehydrogenase (3-aminopropanal, NAD) (EC 1.2.1.3), encoded by HFD1 or ALD3 or ALD2. PMID 12586697. KEGG R00904; MetaNetX MNXR95748.
- 2-oxoglutarate + beta-alanine <=> L-glutamate + 3-oxopropanoate in the cytoplasm. beta-alanine:2-oxoglutarate aminotransferase (EC 2.6.1.19, 2.6.1.55), no gene assigned. KEGG R00908; MetaNetX MNXR95862. metabolites observed in metabolomics data (PR #156)
- coenzyme A + NAD + 3-oxopropanoate => acetyl-CoA + carbon dioxide + NADH in the cytoplasm. 3-Oxopropanoate:NAD+ oxidoreductase (decarboxylating, CoA-acetylating) (EC 1.2.1.-, 1.2.1.18, 1.2.1.27), no gene assigned. KEGG R00705; MetaNetX MNXR101665. metabolites observed in metabolomics data (PR #156)
- coenzyme A + NADP(+) + 3-oxopropanoate => acetyl-CoA + carbon dioxide + NADPH in the cytoplasm. 3-Oxopropanoate:NADP+ oxidoreductase (decarboxylating, CoA-acetylating) (EC 1.2.1.-, 1.2.1.18), no gene assigned. KEGG R00706; MetaNetX MNXR106650. metabolites observed in metabolomics data (PR #156)